filtered-Reactions.tbl (DriesClose/Validation-PaRMMoSaHN): ferulate and sinapate biosynthesis
Organism: an organism or community that the file does not name
4 reactions and 3 genes.

1. Coniferyl aldehyde:NAD oxidoreductase, EC 1.2.1.68
   H2O + NAD + Ferulaldehyde → 2 H+ + NADH + Ferulate  (cytosol)
   Genes: BPNJPA_01710 or BPNJPA_01715 or BPNJPA_14555

2. Coniferyl aldehyde:NADP oxidoreductase, EC 1.2.1.68
   H2O + NADP + Ferulaldehyde → 2 H+ + NADPH + Ferulate  (cytosol)
   Genes: BPNJPA_01710 or BPNJPA_01715 or BPNJPA_14555

3. sinapoyl aldehyde:NAD oxidoreductase, EC 1.2.1.68
   H2O + NAD + Sinapaldehyde → 2 H+ + NADH + Sinapate  (cytosol)
   Genes: BPNJPA_01710 or BPNJPA_01715 or BPNJPA_14555

4. sinapoyl aldehyde:NADP oxidoreductase, EC 1.2.1.68
   H2O + NADP + Sinapaldehyde ⇌ 2 H+ + NADPH + Sinapate  (cytosol)
   Genes: BPNJPA_01710 or BPNJPA_01715 or BPNJPA_14555